# Metabolic pathways - Streptococcus pneumoniae CGSP14 (serotype 14) (part 1 of 4)
KEGG pathway spw01100
Organism: Streptococcus pneumoniae CGSP14 (serotype 14) (Prokaryotes > Bacteria > Bacilli > Streptococcus)
Genes are placed on KEGG's reference pathway by orthology. The organism may not use every step.
Class: Pathway map

Fatty acid biosynthesis, elongation (module M00083, complete in this genome):
1. Acetyl-[acyl-carrier protein] + Malonyl-[acyl-carrier protein] <=> Acetoacetyl-[acp]. Acetyl-[acyl-carrier protein] + Malonyl-[acyl-carrier protein] <=> Acetoacetyl-[acp] + CO2 + Acyl-carrier protein (R04355, EC 2.3.1.179). Catalysed by 3-oxoacyl-[acyl-carrier-protein] synthase II: fabF (SPCG_0420).
2. Acetoacetyl-[acp] <=> (3R)-3-Hydroxybutanoyl-[acyl-carrier protein]. (3R)-3-Hydroxybutanoyl-[acyl-carrier protein] + NADP+ <=> Acetoacetyl-[acp] + NADPH + H+ (R04533, EC 1.1.1.100). Catalysed by 3-oxoacyl-[acyl-carrier protein] reductase: fabG (SPCG_0419), fabG (SPCG_0742).
3. (3R)-3-Hydroxybutanoyl-[acyl-carrier protein] <=> But-2-enoyl-[acyl-carrier protein]. (3R)-3-Hydroxybutanoyl-[acyl-carrier protein] <=> But-2-enoyl-[acyl-carrier protein] + H2O (R04428, EC 4.2.1.59). Catalysed by 3-hydroxyacyl-[acyl-carrier-protein] dehydratase: fabZ (SPCG_0422).
4. But-2-enoyl-[acyl-carrier protein] <=> Butyryl-[acp]. Butyryl-[acp] + NAD+ <=> But-2-enoyl-[acyl-carrier protein] + NADH + H+ (R04429, EC 1.3.1.9). Catalysed by enoyl-[acyl-carrier protein] reductase II: fabK (SPCG_0417).
5. Butyryl-[acp] + Malonyl-[acyl-carrier protein] <=> 3-Oxohexanoyl-[acp]. Butyryl-[acp] + Malonyl-[acyl-carrier protein] <=> 3-Oxohexanoyl-[acp] + CO2 + Acyl-carrier protein (R04952, EC 2.3.1.179). Catalysed by 3-oxoacyl-[acyl-carrier-protein] synthase II: fabF.
6. 3-Oxohexanoyl-[acp] <=> (3R)-3-Hydroxyhexanoyl-[acyl-carrier protein]. (3R)-3-Hydroxyhexanoyl-[acyl-carrier protein] + NADP+ <=> 3-Oxohexanoyl-[acp] + NADPH + H+ (R04953, EC 1.1.1.100). Catalysed by 3-oxoacyl-[acyl-carrier protein] reductase: fabG.
7. (3R)-3-Hydroxyhexanoyl-[acyl-carrier protein] <=> trans-Hex-2-enoyl-[acp]. (3R)-3-Hydroxyhexanoyl-[acyl-carrier protein] <=> trans-Hex-2-enoyl-[acp] + H2O (R04954, EC 4.2.1.59). Catalysed by 3-hydroxyacyl-[acyl-carrier-protein] dehydratase: fabZ.
8. trans-Hex-2-enoyl-[acp] <=> Hexanoyl-[acp]. Hexanoyl-[acp] + NAD+ <=> trans-Hex-2-enoyl-[acp] + NADH + H+ (R04955, EC 1.3.1.9). Catalysed by enoyl-[acyl-carrier protein] reductase II: fabK.
9. Hexanoyl-[acp] + Malonyl-[acyl-carrier protein] <=> 3-Oxooctanoyl-[acp]. Hexanoyl-[acp] + Malonyl-[acyl-carrier protein] <=> 3-Oxooctanoyl-[acp] + CO2 + Acyl-carrier protein (R04957, EC 2.3.1.179). Catalysed by 3-oxoacyl-[acyl-carrier-protein] synthase II: fabF.
10. 3-Oxooctanoyl-[acp] <=> (3R)-3-Hydroxyoctanoyl-[acyl-carrier protein]. (3R)-3-Hydroxyoctanoyl-[acyl-carrier protein] + NADP+ <=> 3-Oxooctanoyl-[acp] + NADPH + H+ (R04536, EC 1.1.1.100). Catalysed by 3-oxoacyl-[acyl-carrier protein] reductase: fabG.
11. (3R)-3-Hydroxyoctanoyl-[acyl-carrier protein] <=> trans-Oct-2-enoyl-[acp]. (3R)-3-Hydroxyoctanoyl-[acyl-carrier protein] <=> trans-Oct-2-enoyl-[acp] + H2O (R04537, EC 4.2.1.59). Catalysed by 3-hydroxyacyl-[acyl-carrier-protein] dehydratase: fabZ.
12. trans-Oct-2-enoyl-[acp] <=> Octanoyl-[acp]. Octanoyl-[acp] + NAD+ <=> trans-Oct-2-enoyl-[acp] + NADH + H+ (R04958, EC 1.3.1.9). Catalysed by enoyl-[acyl-carrier protein] reductase II: fabK.
13. Octanoyl-[acp] + Malonyl-[acyl-carrier protein] <=> 3-Oxodecanoyl-[acp]. Octanoyl-[acp] + Malonyl-[acyl-carrier protein] <=> 3-Oxodecanoyl-[acp] + CO2 + Acyl-carrier protein (R04960, EC 2.3.1.179). Catalysed by 3-oxoacyl-[acyl-carrier-protein] synthase II: fabF.
14. 3-Oxodecanoyl-[acp] <=> (3R)-3-Hydroxydecanoyl-[acyl-carrier protein]. (3R)-3-Hydroxydecanoyl-[acyl-carrier protein] + NADP+ <=> 3-Oxodecanoyl-[acp] + NADPH (R04534, EC 1.1.1.100). Catalysed by 3-oxoacyl-[acyl-carrier protein] reductase: fabG.
15. (3R)-3-Hydroxydecanoyl-[acyl-carrier protein] <=> trans-Dec-2-enoyl-[acp]. (3R)-3-Hydroxydecanoyl-[acyl-carrier protein] <=> trans-Dec-2-enoyl-[acp] + H2O (R04535, EC 4.2.1.59). Catalysed by 3-hydroxyacyl-[acyl-carrier-protein] dehydratase: fabZ.
16. trans-Dec-2-enoyl-[acp] <=> Decanoyl-[acp]. Decanoyl-[acp] + NAD+ <=> trans-Dec-2-enoyl-[acp] + NADH + H+ (R04961, EC 1.3.1.9). Catalysed by enoyl-[acyl-carrier protein] reductase II: fabK.
17. Decanoyl-[acp] + Malonyl-[acyl-carrier protein] <=> 3-Oxododecanoyl-[acp]. Decanoyl-[acp] + Malonyl-[acyl-carrier protein] <=> 3-Oxododecanoyl-[acp] + CO2 + Acyl-carrier protein (R04963, EC 2.3.1.179). Catalysed by 3-oxoacyl-[acyl-carrier-protein] synthase II: fabF.
18. 3-Oxododecanoyl-[acp] <=> (3R)-3-Hydroxydodecanoyl-[acyl-carrier protein]. (3R)-3-Hydroxydodecanoyl-[acyl-carrier protein] + NADP+ <=> 3-Oxododecanoyl-[acp] + NADPH + H+ (R04964, EC 1.1.1.100). Catalysed by 3-oxoacyl-[acyl-carrier protein] reductase: fabG.
19. (3R)-3-Hydroxydodecanoyl-[acyl-carrier protein] <=> trans-Dodec-2-enoyl-[acp]. (3R)-3-Hydroxydodecanoyl-[acyl-carrier protein] <=> trans-Dodec-2-enoyl-[acp] + H2O (R04965, EC 4.2.1.59). Catalysed by 3-hydroxyacyl-[acyl-carrier-protein] dehydratase: fabZ.
20. trans-Dodec-2-enoyl-[acp] <=> Dodecanoyl-[acyl-carrier protein]. Dodecanoyl-[acyl-carrier protein] + NAD+ <=> trans-Dodec-2-enoyl-[acp] + NADH + H+ (R04724, EC 1.3.1.9). Catalysed by enoyl-[acyl-carrier protein] reductase II: fabK.
21. Dodecanoyl-[acyl-carrier protein] + Malonyl-[acyl-carrier protein] <=> 3-Oxotetradecanoyl-[acp]. Dodecanoyl-[acyl-carrier protein] + Malonyl-[acyl-carrier protein] <=> 3-Oxotetradecanoyl-[acp] + CO2 + Acyl-carrier protein (R04726, EC 2.3.1.179). Catalysed by 3-oxoacyl-[acyl-carrier-protein] synthase II: fabF.
22. 3-Oxotetradecanoyl-[acp] <=> (3R)-3-Hydroxytetradecanoyl-[acyl-carrier protein]. (3R)-3-Hydroxytetradecanoyl-[acyl-carrier protein] + NADP+ <=> 3-Oxotetradecanoyl-[acp] + NADPH + H+ (R04566, EC 1.1.1.100). Catalysed by 3-oxoacyl-[acyl-carrier protein] reductase: fabG.
23. (3R)-3-Hydroxytetradecanoyl-[acyl-carrier protein] <=> trans-Tetradec-2-enoyl-[acp]. (3R)-3-Hydroxytetradecanoyl-[acyl-carrier protein] <=> trans-Tetradec-2-enoyl-[acp] + H2O (R04568, EC 4.2.1.59). Catalysed by 3-hydroxyacyl-[acyl-carrier-protein] dehydratase: fabZ.
24. trans-Tetradec-2-enoyl-[acp] <=> Tetradecanoyl-[acp]. Tetradecanoyl-[acp] + NAD+ <=> trans-Tetradec-2-enoyl-[acp] + NADH + H+ (R04966, EC 1.3.1.9). Catalysed by enoyl-[acyl-carrier protein] reductase II: fabK.
25. Tetradecanoyl-[acp] + Malonyl-[acyl-carrier protein] <=> 3-Oxohexadecanoyl-[acp]. Tetradecanoyl-[acp] + Malonyl-[acyl-carrier protein] <=> 3-Oxohexadecanoyl-[acp] + CO2 + Acyl-carrier protein (R04968, EC 2.3.1.179). Catalysed by 3-oxoacyl-[acyl-carrier-protein] synthase II: fabF.
26. 3-Oxohexadecanoyl-[acp] <=> (3R)-3-Hydroxypalmitoyl-[acyl-carrier protein]. (3R)-3-Hydroxypalmitoyl-[acyl-carrier protein] + NADP+ <=> 3-Oxohexadecanoyl-[acp] + NADPH + H+ (R04543, EC 1.1.1.100). Catalysed by 3-oxoacyl-[acyl-carrier protein] reductase: fabG.
27. (3R)-3-Hydroxypalmitoyl-[acyl-carrier protein] <=> trans-Hexadec-2-enoyl-[acp]. (3R)-3-Hydroxypalmitoyl-[acyl-carrier protein] <=> trans-Hexadec-2-enoyl-[acp] + H2O (R04544, EC 4.2.1.59). Catalysed by 3-hydroxyacyl-[acyl-carrier-protein] dehydratase: fabZ.
28. trans-Hexadec-2-enoyl-[acp] <=> Hexadecanoyl-[acp]. Hexadecanoyl-[acp] + NAD+ <=> trans-Hexadec-2-enoyl-[acp] + NADH + H+ (R04969, EC 1.3.1.9). Catalysed by enoyl-[acyl-carrier protein] reductase II: fabK.

Valine/isoleucine biosynthesis, pyruvate => valine / 2-oxobutanoate => isoleucine (module M00019, complete in this genome):
1. Pyruvate <=> (S)-2-Acetolactate. (S)-2-Acetolactate + CO2 <=> 2 Pyruvate (R00226, EC 2.2.1.6). Catalysed by acetolactate synthase I/II/III large subunit: ilvB (SPCG_0439); acetolactate synthase I/III small subunit: ilvN (SPCG_0440).
2. (S)-2-Acetolactate <=> 3-Hydroxy-3-methyl-2-oxobutanoic acid (R05071, EC 1.1.1.86). Catalysed by ketol-acid reductoisomerase: ilvC (SPCG_0441).
3. 3-Hydroxy-3-methyl-2-oxobutanoic acid => (R)-2,3-Dihydroxy-3-methylbutanoate. (R)-2,3-Dihydroxy-3-methylbutanoate + NADP+ <=> 3-Hydroxy-3-methyl-2-oxobutanoic acid + NADPH + H+ (R04440, EC 1.1.1.86). Catalysed by ketol-acid reductoisomerase: ilvC.
  Alternative to steps 2-3: (S)-2-Acetolactate => (R)-2,3-Dihydroxy-3-methylbutanoate. (R)-2,3-Dihydroxy-3-methylbutanoate + NADP+ <=> (S)-2-Acetolactate + NADPH + H+ (R04439, EC 1.1.1.86). Catalysed by ketol-acid reductoisomerase: ilvC.
4. (R)-2,3-Dihydroxy-3-methylbutanoate <=> 3-Methyl-2-oxobutanoic acid. (R)-2,3-Dihydroxy-3-methylbutanoate <=> 3-Methyl-2-oxobutanoic acid + H2O (R04441, EC 4.2.1.9). Catalysed by dihydroxy-acid dehydratase: ilvD (SPCG_2095).
5. 3-Methyl-2-oxobutanoic acid <=> L-Valine. L-Valine + 2-Oxoglutarate <=> 3-Methyl-2-oxobutanoic acid + L-Glutamate (R01214, EC 2.6.1.42). Catalysed by branched-chain amino acid aminotransferase: ilvE (SPCG_0800).
6. New starting compound: 2-Oxobutanoate <=> (S)-2-Aceto-2-hydroxybutanoate. Pyruvate + 2-Oxobutanoate <=> (S)-2-Aceto-2-hydroxybutanoate + CO2 (R08648, EC 2.2.1.6). Catalysed by acetolactate synthase I/II/III large subunit: ilvB; acetolactate synthase I/III small subunit: ilvN.
7. (S)-2-Aceto-2-hydroxybutanoate <=> (R)-3-Hydroxy-3-methyl-2-oxopentanoate (R05069, EC 1.1.1.86). Catalysed by ketol-acid reductoisomerase: ilvC.
8. (R)-3-Hydroxy-3-methyl-2-oxopentanoate => (R)-2,3-Dihydroxy-3-methylpentanoate. (R)-2,3-Dihydroxy-3-methylpentanoate + NADP+ <=> (R)-3-Hydroxy-3-methyl-2-oxopentanoate + NADPH + H+ (R05068, EC 1.1.1.86). Catalysed by ketol-acid reductoisomerase: ilvC.
9. (R)-2,3-Dihydroxy-3-methylpentanoate <=> (S)-3-Methyl-2-oxopentanoic acid. (R)-2,3-Dihydroxy-3-methylpentanoate <=> (S)-3-Methyl-2-oxopentanoic acid + H2O (R05070, EC 4.2.1.9). Catalysed by dihydroxy-acid dehydratase: ilvD.
10. (S)-3-Methyl-2-oxopentanoic acid <=> L-Isoleucine. L-Isoleucine + 2-Oxoglutarate <=> (S)-3-Methyl-2-oxopentanoic acid + L-Glutamate (R02199, EC 2.6.1.42). Catalysed by branched-chain amino acid aminotransferase: ilvE.

De novo purine biosynthesis, PRPP + glutamine => IMP (module M00048, complete in this genome):
1. 5-Phospho-alpha-D-ribose 1-diphosphate + L-Glutamine <=> 5-Phosphoribosylamine. 5-Phosphoribosylamine + Diphosphate + L-Glutamate <=> L-Glutamine + 5-Phospho-alpha-D-ribose 1-diphosphate + H2O (R01072, EC 2.4.2.14). Catalysed by amidophosphoribosyltransferase: purF (SPCG_0048).
2. 5-Phosphoribosylamine <=> 5'-Phosphoribosylglycinamide. ATP + 5-Phosphoribosylamine + Glycine <=> ADP + Orthophosphate + 5'-Phosphoribosylglycinamide (R04144, EC 6.3.4.13). Catalysed by phosphoribosylamine---glycine ligase: purD (SPCG_0053).
3. 5'-Phosphoribosylglycinamide <=> 5'-Phosphoribosyl-N-formylglycinamide. 10-Formyltetrahydrofolate + 5'-Phosphoribosylglycinamide <=> Tetrahydrofolate + 5'-Phosphoribosyl-N-formylglycinamide (R04325, EC 2.1.2.2). Catalysed by phosphoribosylglycinamide formyltransferase 1: purN (SPCG_0050).
4. 5'-Phosphoribosyl-N-formylglycinamide <=> 2-(Formamido)-N1-(5'-phosphoribosyl)acetamidine. ATP + 5'-Phosphoribosyl-N-formylglycinamide + L-Glutamine + H2O <=> ADP + Orthophosphate + 2-(Formamido)-N1-(5'-phosphoribosyl)acetamidine + L-Glutamate (R04463, EC 6.3.5.3). Catalysed by phosphoribosylformylglycinamidine synthase: purL (SPCG_0047).
5. 2-(Formamido)-N1-(5'-phosphoribosyl)acetamidine <=> Aminoimidazole ribotide. ATP + 2-(Formamido)-N1-(5'-phosphoribosyl)acetamidine <=> ADP + Orthophosphate + Aminoimidazole ribotide (R04208, EC 6.3.3.1). Catalysed by phosphoribosylformylglycinamidine cyclo-ligase: purM (SPCG_0049).
6. Aminoimidazole ribotide <=> 5-Carboxyamino-1-(5-phospho-D-ribosyl)imidazole. ATP + Aminoimidazole ribotide + HCO3- <=> ADP + Orthophosphate + 5-Carboxyamino-1-(5-phospho-D-ribosyl)imidazole (R07404, EC 6.3.4.18). Catalysed by 5-(carboxyamino)imidazole ribonucleotide synthase: purK (SPCG_0056).
7. 5-Carboxyamino-1-(5-phospho-D-ribosyl)imidazole <=> 1-(5-Phospho-D-ribosyl)-5-amino-4-imidazolecarboxylate (R07405, EC 5.4.99.18). Catalysed by 5-(carboxyamino)imidazole ribonucleotide mutase: purE (SPCG_0055).
8. 1-(5-Phospho-D-ribosyl)-5-amino-4-imidazolecarboxylate <=> 1-(5'-Phosphoribosyl)-5-amino-4-(N-succinocarboxamide)-imidazole. ATP + 1-(5-Phospho-D-ribosyl)-5-amino-4-imidazolecarboxylate + L-Aspartate <=> ADP + Orthophosphate + 1-(5'-Phosphoribosyl)-5-amino-4-(N-succinocarboxamide)-imidazole (R04591, EC 6.3.2.6). Catalysed by phosphoribosylaminoimidazole-succinocarboxamide synthase: purC (SPCG_0046).
9. 1-(5'-Phosphoribosyl)-5-amino-4-(N-succinocarboxamide)-imidazole <=> 1-(5'-Phosphoribosyl)-5-amino-4-imidazolecarboxamide. 1-(5'-Phosphoribosyl)-5-amino-4-(N-succinocarboxamide)-imidazole <=> Fumarate + 1-(5'-Phosphoribosyl)-5-amino-4-imidazolecarboxamide (R04559, EC 4.3.2.2). Catalysed by adenylosuccinate lyase: purB (SPCG_0058).
10. 1-(5'-Phosphoribosyl)-5-amino-4-imidazolecarboxamide <=> 1-(5'-Phosphoribosyl)-5-formamido-4-imidazolecarboxamide. 10-Formyltetrahydrofolate + 1-(5'-Phosphoribosyl)-5-amino-4-imidazolecarboxamide <=> Tetrahydrofolate + 1-(5'-Phosphoribosyl)-5-formamido-4-imidazolecarboxamide (R04560, EC 2.1.2.3). Catalysed by phosphoribosylaminoimidazolecarboxamide formyltransferase / IMP cyclohydrolase: purH (SPCG_0052).
11. 1-(5'-Phosphoribosyl)-5-formamido-4-imidazolecarboxamide <=> IMP. IMP + H2O <=> 1-(5'-Phosphoribosyl)-5-formamido-4-imidazolecarboxamide (R01127, EC 3.5.4.10). Catalysed by phosphoribosylaminoimidazolecarboxamide formyltransferase / IMP cyclohydrolase: purH.

Glycolysis (Embden-Meyerhof pathway), glucose => pyruvate (module M00001, complete in this genome):
1. alpha-D-Glucose <=> alpha-D-Glucose 6-phosphate. ATP + alpha-D-Glucose <=> ADP + alpha-D-Glucose 6-phosphate (R01786, EC 2.7.1.2). Catalysed by glucokinase: glcK (SPCG_0624).
2. alpha-D-Glucose 6-phosphate <=> D-Fructose 6-phosphate (R13199, EC 5.3.1.9). Catalysed by glucose-6-phosphate isomerase: gpi (SPCG_2037).
3. D-Fructose 6-phosphate <=> D-Fructose 1,6-bisphosphate. ATP + D-Fructose 6-phosphate <=> ADP + D-Fructose 1,6-bisphosphate (R00756, EC 2.7.1.11). Catalysed by 6-phosphofructokinase 1: pfkA (SPCG_0872).
4. D-Fructose 1,6-bisphosphate <=> Glycerone phosphate + D-Glyceraldehyde 3-phosphate (R01068, EC 4.1.2.13). Catalysed by fructose-bisphosphate aldolase, class II: fba (SPCG_0566).
5. Glycerone phosphate <=> D-Glyceraldehyde 3-phosphate. D-Glyceraldehyde 3-phosphate <=> Glycerone phosphate (R01015, EC 5.3.1.1). Catalysed by triosephosphate isomerase (TIM): tpiA (SPCG_1560).
6. D-Glyceraldehyde 3-phosphate <=> 3-Phospho-D-glyceroyl phosphate. D-Glyceraldehyde 3-phosphate + Orthophosphate + NAD+ <=> 3-Phospho-D-glyceroyl phosphate + NADH + H+ (R01061, EC 1.2.1.12). Catalysed by glyceraldehyde 3-phosphate dehydrogenase (phosphorylating): gapA (SPCG_1979).
7. 3-Phospho-D-glyceroyl phosphate <=> 3-Phospho-D-glycerate. ATP + 3-Phospho-D-glycerate <=> ADP + 3-Phospho-D-glyceroyl phosphate (R01512, EC 2.7.2.3). Catalysed by phosphoglycerate kinase: pgk (SPCG_0477).
8. 3-Phospho-D-glycerate <=> 2-Phospho-D-glycerate. 2-Phospho-D-glycerate <=> 3-Phospho-D-glycerate (R01518, EC 5.4.2.11). Catalysed by 2,3-bisphosphoglycerate-dependent phosphoglycerate mutase: gpmA (SPCG_1628).
9. 2-Phospho-D-glycerate <=> Phosphoenolpyruvate. 2-Phospho-D-glycerate <=> Phosphoenolpyruvate + H2O (R00658, EC 4.2.1.11). Catalysed by enolase 1/2/3: eno (SPCG_1150).
10. Phosphoenolpyruvate <=> Pyruvate. ATP + Pyruvate <=> ADP + Phosphoenolpyruvate (R00200, EC 2.7.1.40). Catalysed by pyruvate kinase: SPCG_0873.

Riboflavin biosynthesis, plants and bacteria, GTP => riboflavin/FMN/FAD (module M00125, complete in this genome):
1. GTP <=> 2,5-Diamino-6-(5-phospho-D-ribosylamino)pyrimidin-4(3H)-one. GTP + 4 H2O <=> Formate + 2,5-Diamino-6-(5-phospho-D-ribosylamino)pyrimidin-4(3H)-one + 2 Orthophosphate (R00425, EC 3.5.4.25). Catalysed by 3,4-dihydroxy 2-butanone 4-phosphate synthase / GTP cyclohydrolase II: ribA (SPCG_0190).
2. 2,5-Diamino-6-(5-phospho-D-ribosylamino)pyrimidin-4(3H)-one <=> 5-Amino-6-(5'-phosphoribosylamino)uracil. 2,5-Diamino-6-(5-phospho-D-ribosylamino)pyrimidin-4(3H)-one + H2O <=> 5-Amino-6-(5'-phosphoribosylamino)uracil + Ammonia (R03459, EC 3.5.4.26). Catalysed by diaminohydroxyphosphoribosylaminopyrimidine deaminase / 5-amino-6-(5-phosphoribosylamino)uracil reductase: ribD (SPCG_0192).
3. 5-Amino-6-(5'-phosphoribosylamino)uracil <=> 5-Amino-6-(5'-phospho-D-ribitylamino)uracil. 5-Amino-6-(5'-phospho-D-ribitylamino)uracil + NADP+ <=> 5-Amino-6-(5'-phosphoribosylamino)uracil + NADPH + H+ (R03458, EC 1.1.1.193). Catalysed by diaminohydroxyphosphoribosylaminopyrimidine deaminase / 5-amino-6-(5-phosphoribosylamino)uracil reductase: ribD.
4. 5-Amino-6-(5'-phospho-D-ribitylamino)uracil <=> 5-Amino-6-(1-D-ribitylamino)uracil. 5-Amino-6-(5'-phospho-D-ribitylamino)uracil + H2O <=> 5-Amino-6-(1-D-ribitylamino)uracil + Orthophosphate (R07280, EC 3.1.3.104). Catalysed by 5-amino-6-(5-phospho-D-ribitylamino)uracil phosphatase: SPCG_0299.
5. New starting compound: D-Ribulose 5-phosphate <=> L-3,4-Dihydroxybutan-2-one 4-phosphate. D-Ribulose 5-phosphate <=> L-3,4-Dihydroxybutan-2-one 4-phosphate + Formate (R07281, EC 4.1.99.12). Catalysed by 3,4-dihydroxy 2-butanone 4-phosphate synthase / GTP cyclohydrolase II: ribA.
6. 5-Amino-6-(1-D-ribitylamino)uracil + L-3,4-Dihydroxybutan-2-one 4-phosphate <=> 6,7-Dimethyl-8-(D-ribityl)lumazine. 5-Amino-6-(1-D-ribitylamino)uracil + L-3,4-Dihydroxybutan-2-one 4-phosphate <=> 6,7-Dimethyl-8-(D-ribityl)lumazine + 2 H2O + Orthophosphate (R04457, EC 2.5.1.78). Catalysed by 6,7-dimethyl-8-ribityllumazine synthase: ribE (SPCG_0189).
7. 6,7-Dimethyl-8-(D-ribityl)lumazine <=> Riboflavin. 2 6,7-Dimethyl-8-(D-ribityl)lumazine <=> Riboflavin + 5-Amino-6-(1-D-ribitylamino)uracil (R00066, EC 2.5.1.9). Catalysed by riboflavin synthase: ribC (SPCG_0191).
8. Riboflavin <=> FMN. ATP + Riboflavin <=> ADP + FMN (R00549, EC 2.7.1.26). Catalysed by riboflavin kinase / FMN adenylyltransferase: mreA (SPCG_1171).
9. FMN <=> FAD. ATP + FMN <=> Diphosphate + FAD (R00161, EC 2.7.7.2). Catalysed by riboflavin kinase / FMN adenylyltransferase: mreA.

Methionine biosynthesis, aspartate => homoserine => methionine (module M00017, complete in this genome):
1. L-Aspartate <=> 4-Phospho-L-aspartate. ATP + L-Aspartate <=> ADP + 4-Phospho-L-aspartate (R00480, EC 2.7.2.4). Catalysed by aspartate kinase: lysC (SPCG_0412).
2. 4-Phospho-L-aspartate <=> L-Aspartate 4-semialdehyde. L-Aspartate 4-semialdehyde + Orthophosphate + NADP+ <=> 4-Phospho-L-aspartate + NADPH + H+ (R02291, EC 1.2.1.11). Catalysed by aspartate-semialdehyde dehydrogenase: asd (SPCG_0993).
3. L-Aspartate 4-semialdehyde <=> L-Homoserine. L-Homoserine + NAD+ <=> L-Aspartate 4-semialdehyde + NADH + H+ (R01773, EC 1.1.1.3). Catalysed by homoserine dehydrogenase: hom (SPCG_1350). Alternatively: L-Homoserine + NADP+ <=> L-Aspartate 4-semialdehyde + NADPH + H+ (R01775, EC 1.1.1.3). Catalysed by homoserine dehydrogenase: hom.
4. L-Homoserine <=> O-Succinyl-L-homoserine. Succinyl-CoA + L-Homoserine <=> CoA + O-Succinyl-L-homoserine (R01777, EC 2.3.1.46). Catalysed by homoserine O-succinyltransferase/O-acetyltransferase: metA (SPCG_1562).
5. O-Succinyl-L-homoserine <=> L-Cystathionine. O-Succinyl-L-homoserine + L-Cysteine <=> L-Cystathionine + Succinate (R03260, EC 2.5.1.48). Catalysed by cystathionine gamma-synthase: metB (SPCG_1510).
6. From the product of step 3: L-Homoserine <=> O-Phospho-L-homoserine. ATP + L-Homoserine <=> ADP + O-Phospho-L-homoserine (R01771, EC 2.7.1.39). Catalysed by homoserine kinase: thrB (SPCG_1349).
7. O-Phospho-L-homoserine <=> L-Cystathionine. Reaction R13363. No gene is listed for this step.
8. L-Cystathionine <=> L-Homocysteine. L-Cystathionine + H2O <=> L-Homocysteine + Ammonia + Pyruvate (R01286, EC 4.4.1.13). Catalysed by cysteine-S-conjugate beta-lyase: patB (SPCG_1509).
9. L-Homocysteine <=> L-Methionine. 5-Methyltetrahydropteroyltri-L-glutamate + L-Homocysteine <=> Tetrahydropteroyltri-L-glutamate + L-Methionine (R04405, EC 2.1.1.14). Catalysed by 5-methyltetrahydropteroyltriglutamate--homocysteine methyltransferase: metE (SPCG_0551).

Deoxyribonucleotide biosynthesis, ADP/GDP/CDP/UDP => dATP/dGTP/dCTP/dUTP (module M00053, complete in this genome):
1. ADP <=> dADP. dADP + Thioredoxin disulfide + H2O <=> Thioredoxin + ADP (R02017, EC 1.17.4.1). Catalysed by ribonucleoside-diphosphate reductase alpha chain: nrdE (SPCG_1118); ribonucleoside-diphosphate reductase beta chain: nrdF (SPCG_1117).
2. dADP <=> dATP. ATP + dADP <=> ADP + dATP (R01137, EC 2.7.4.6). Catalysed by nucleoside-diphosphate kinase: ndk (SPCG_1923).
3. New starting compound: GDP <=> dGDP. dGDP + Thioredoxin disulfide + H2O <=> GDP + Thioredoxin (R02019, EC 1.17.4.1). Catalysed by ribonucleoside-diphosphate reductase alpha chain: nrdE; ribonucleoside-diphosphate reductase beta chain: nrdF.
4. dGDP <=> dGTP. ATP + dGDP <=> ADP + dGTP (R01857, EC 2.7.4.6). Catalysed by nucleoside-diphosphate kinase: ndk.
5. New starting compound: CDP <=> dCDP. dCDP + Thioredoxin disulfide + H2O <=> Thioredoxin + CDP (R02024, EC 1.17.4.1). Catalysed by ribonucleoside-diphosphate reductase alpha chain: nrdE; ribonucleoside-diphosphate reductase beta chain: nrdF.
6. dCDP <=> dCTP. ATP + dCDP <=> ADP + dCTP (R02326, EC 2.7.4.6). Catalysed by nucleoside-diphosphate kinase: ndk.
7. New starting compound: UDP <=> dUDP. dUDP + Thioredoxin disulfide + H2O <=> Thioredoxin + UDP (R02018, EC 1.17.4.1). Catalysed by ribonucleoside-diphosphate reductase alpha chain: nrdE; ribonucleoside-diphosphate reductase beta chain: nrdF.
8. dUDP <=> dUTP. ATP + dUDP <=> ADP + dUTP (R02331, EC 2.7.4.6). Catalysed by nucleoside-diphosphate kinase: ndk.

UDP-MurNAc biosynthesis, Fru-6P => UDP-MurNAc (module M00995, complete in this genome):
1. D-Fructose 6-phosphate <=> D-Glucosamine 6-phosphate. L-Glutamine + D-Fructose 6-phosphate <=> L-Glutamate + D-Glucosamine 6-phosphate (R00768, EC 2.6.1.16). Catalysed by glutamine---fructose-6-phosphate transaminase (isomerizing): glmS (SPCG_0276).
2. D-Glucosamine 6-phosphate <=> alpha-D-Glucosamine 1-phosphate. alpha-D-Glucosamine 1-phosphate <=> D-Glucosamine 6-phosphate (R02060, EC 5.4.2.10). Catalysed by phosphoglucosamine mutase: glmM (SPCG_1545).
3. alpha-D-Glucosamine 1-phosphate <=> N-Acetyl-alpha-D-glucosamine 1-phosphate. Acetyl-CoA + alpha-D-Glucosamine 1-phosphate <=> CoA + N-Acetyl-alpha-D-glucosamine 1-phosphate (R05332, EC 2.3.1.157). Catalysed by bifunctional UDP-N-acetylglucosamine pyrophosphorylase / glucosamine-1-phosphate N-acetyltransferase: gcaD (SPCG_0962).
4. N-Acetyl-alpha-D-glucosamine 1-phosphate <=> UDP-N-acetyl-alpha-D-glucosamine. UTP + N-Acetyl-alpha-D-glucosamine 1-phosphate <=> Diphosphate + UDP-N-acetyl-alpha-D-glucosamine (R00416, EC 2.7.7.23). Catalysed by bifunctional UDP-N-acetylglucosamine pyrophosphorylase / glucosamine-1-phosphate N-acetyltransferase: gcaD.
5. UDP-N-acetyl-alpha-D-glucosamine <=> UDP-N-acetyl-3-(1-carboxyvinyl)-D-glucosamine. Phosphoenolpyruvate + UDP-N-acetyl-alpha-D-glucosamine <=> UDP-N-acetyl-3-(1-carboxyvinyl)-D-glucosamine + Orthophosphate (R00660, EC 2.5.1.7). Catalysed by UDP-N-acetylglucosamine 1-carboxyvinyltransferase: murZ (SPCG_1197), murA (SPCG_1930).
6. UDP-N-acetyl-3-(1-carboxyvinyl)-D-glucosamine <=> UDP-N-acetylmuramate. UDP-N-acetylmuramate + NAD+ <=> UDP-N-acetyl-3-(1-carboxyvinyl)-D-glucosamine + NADH + H+ (R03191, EC 1.3.1.98). Catalysed by UDP-N-acetylmuramate dehydrogenase: murB (SPCG_1378). Alternatively: UDP-N-acetylmuramate + NADP+ <=> UDP-N-acetyl-3-(1-carboxyvinyl)-D-glucosamine + NADPH + H+ (R03192, EC 1.3.1.98). Catalysed by UDP-N-acetylmuramate dehydrogenase: murB.

Tryptophan biosynthesis, chorismate => tryptophan (module M00023, complete in this genome):
1. Chorismate <=> Anthranilate. Chorismate + Ammonia <=> Anthranilate + Pyruvate + H2O (R00985, EC 4.1.3.27). Catalysed by anthranilate synthase component I: trpE (SPCG_1801); anthranilate synthase component II: trpG (SPCG_1800). Alternatively: Chorismate + L-Glutamine <=> Anthranilate + Pyruvate + L-Glutamate (R00986, EC 4.1.3.27). Catalysed by anthranilate synthase component I: trpE; anthranilate synthase component II: trpG.
2. Anthranilate <=> N-(5-Phospho-D-ribosyl)anthranilate. N-(5-Phospho-D-ribosyl)anthranilate + Diphosphate <=> Anthranilate + 5-Phospho-alpha-D-ribose 1-diphosphate (R01073, EC 2.4.2.18). Catalysed by anthranilate phosphoribosyltransferase: trpD (SPCG_1799).
3. N-(5-Phospho-D-ribosyl)anthranilate <=> 1-(2-Carboxyphenylamino)-1-deoxy-D-ribulose 5-phosphate (R03509, EC 5.3.1.24). Catalysed by phosphoribosylanthranilate isomerase: trpF (SPCG_1797).
4. 1-(2-Carboxyphenylamino)-1-deoxy-D-ribulose 5-phosphate <=> Indoleglycerol phosphate. 1-(2-Carboxyphenylamino)-1-deoxy-D-ribulose 5-phosphate <=> Indoleglycerol phosphate + CO2 + H2O (R03508, EC 4.1.1.48). Catalysed by indole-3-glycerol phosphate synthase: trpC (SPCG_1798).
5. Indoleglycerol phosphate <=> L-Tryptophan. L-Serine + Indoleglycerol phosphate <=> L-Tryptophan + D-Glyceraldehyde 3-phosphate + H2O (R02722, EC 4.2.1.20). Catalysed by tryptophan synthase alpha chain: trpA (SPCG_1795); tryptophan synthase beta chain: trpB (SPCG_1796).

Pyrimidine deoxyribonucleotide biosynthesis, UDP => dTTP (module M00938, complete in this genome):
1. UDP <=> dUDP. Reaction R02018 (nrdE, nrdF), as in step 7 of module M00053.
2. dUDP <=> dUTP. Reaction R02331 (ndk), as in step 8 of module M00053.
3. dUTP <=> dUMP. dUTP + H2O <=> dUMP + Diphosphate (R02100, EC 3.6.1.23). Catalysed by dUTP diphosphatase: dut (SPCG_0021).
4. dUMP <=> dTMP. dUMP + 5,10-Methylenetetrahydrofolate <=> Dihydrofolate + dTMP (R02101, EC 2.1.1.45). Catalysed by thymidylate synthase: thyA (SPCG_0625).
5. dTMP <=> dTDP. ATP + dTMP <=> ADP + dTDP (R02094, EC 2.7.4.9). Catalysed by dTMP kinase: tmk (SPCG_0909).
6. dTDP <=> dTTP. ATP + dTDP <=> ADP + dTTP (R02093, EC 2.7.4.6). Catalysed by nucleoside-diphosphate kinase: ndk.

Guanine ribonucleotide biosynthesis, IMP => GDP,GTP (module M00050, complete in this genome):
1. IMP <=> Xanthosine 5'-phosphate. IMP + NAD+ + H2O <=> Xanthosine 5'-phosphate + NADH + H+ (R01130, EC 1.1.1.205). Catalysed by IMP dehydrogenase: imdH (SPCG_2194).
2. Xanthosine 5'-phosphate <=> GMP. ATP + Xanthosine 5'-phosphate + Ammonia <=> AMP + Diphosphate + GMP (R01230, EC 6.3.5.2). Catalysed by GMP synthase (glutamine-hydrolysing): SPCG_1433. Alternatively: ATP + Xanthosine 5'-phosphate + L-Glutamine + H2O <=> AMP + Diphosphate + GMP + L-Glutamate (R01231, EC 6.3.5.2). Catalysed by GMP synthase (glutamine-hydrolysing): SPCG_1433.
3. GMP <=> GDP. ATP + GMP <=> ADP + GDP (R00332, EC 2.7.4.8). Catalysed by guanylate kinase: gmk (SPCG_1712).
4. GDP <=> GTP. ATP + GDP <=> ADP + GTP (R00330, EC 2.7.4.6). Catalysed by nucleoside-diphosphate kinase: ndk.

Pyrimidine ribonucleotide biosynthesis, UMP => UDP/UTP,CDP/CTP (module M00052, complete in this genome):
1. UMP <=> UDP. ATP + UMP <=> ADP + UDP (R00158, EC 2.7.4.22). Catalysed by uridylate kinase: pyrH (SPCG_0918).
2. UDP <=> UTP. ATP + UDP <=> ADP + UTP (R00156, EC 2.7.4.6). Catalysed by nucleoside-diphosphate kinase: ndk.
3. UTP <=> CTP. ATP + UTP + Ammonia <=> ADP + Orthophosphate + CTP (R00571, EC 6.3.4.2). Catalysed by CTP synthase: pyrG (SPCG_0473). Alternatively: ATP + UTP + L-Glutamine + H2O <=> ADP + Orthophosphate + CTP + L-Glutamate (R00573, EC 6.3.4.2). Catalysed by CTP synthase: pyrG.
4. CTP <=> CDP. ATP + CDP <=> ADP + CTP (R00570, EC 2.7.4.6). Catalysed by nucleoside-diphosphate kinase: ndk.

Pentose phosphate pathway, oxidative phase, glucose-6P => ribulose-5P (module M00006, complete in this genome):
1. beta-D-Glucose 6-phosphate <=> D-Glucono-1,5-lactone 6-phosphate. beta-D-Glucose 6-phosphate + NADP+ <=> D-Glucono-1,5-lactone 6-phosphate + NADPH + H+ (R02736, EC 1.1.1.363, 1.1.1.49). Catalysed by glucose-6-phosphate 1-dehydrogenase: zwf (SPCG_1060). Alternatively: beta-D-Glucose 6-phosphate + NAD+ <=> D-Glucono-1,5-lactone 6-phosphate + NADH + H+ (R10907, EC 1.1.1.363). Catalysed by glucose-6-phosphate 1-dehydrogenase: zwf.
2. D-Glucono-1,5-lactone 6-phosphate <=> 6-Phospho-D-gluconate. D-Glucono-1,5-lactone 6-phosphate + H2O <=> 6-Phospho-D-gluconate (R02035, EC 3.1.1.31). Catalysed by 6-phosphogluconolactonase: SPCG_1490.
3. 6-Phospho-D-gluconate <=> D-Ribulose 5-phosphate. 6-Phospho-D-gluconate + NADP+ <=> D-Ribulose 5-phosphate + CO2 + NADPH + H+ (R01528, EC 1.1.1.44). Catalysed by 6-phosphogluconate dehydrogenase: gnd (SPCG_0371). Alternatively: 6-Phospho-D-gluconate + NAD+ <=> D-Ribulose 5-phosphate + CO2 + NADH + H+ (R10221, EC 1.1.1.343). Catalysed by 6-phosphogluconate dehydrogenase: gnd.

Ascorbate degradation, ascorbate => D-xylulose-5P (module M00550, complete in this genome):
1. Ascorbate <=> L-Ascorbate 6-phosphate. Protein N(pi)-phospho-L-histidine + Ascorbate <=> Protein histidine + L-Ascorbate 6-phosphate (R07671, EC 2.7.1.194). Catalysed by ascorbate PTS system EIIA or EIIAB component: SPCG_2002; ascorbate PTS system EIIB component: SPCG_2003, SPCG_2099; ascorbate PTS system EIIC component: ulaA (SPCG_2004), ulaA (SPCG_2098).
2. L-Ascorbate 6-phosphate <=> 3-Dehydro-L-gulonate 6-phosphate. L-Ascorbate 6-phosphate + H2O <=> 3-Dehydro-L-gulonate 6-phosphate (R07677, EC 3.1.1.-). Catalysed by L-ascorbate 6-phosphate lactonase: SPCG_1996.
3. 3-Dehydro-L-gulonate 6-phosphate <=> L-Xylulose 5-phosphate. 3-Dehydro-L-gulonate 6-phosphate + H+ <=> L-Xylulose 5-phosphate + CO2 (R07125, EC 4.1.1.85). Catalysed by 3-dehydro-L-gulonate-6-phosphate decarboxylase: sgh (SPCG_2001).
4. L-Xylulose 5-phosphate <=> L-Ribulose 5-phosphate. L-Ribulose 5-phosphate <=> L-Xylulose 5-phosphate (R03244, EC 5.1.3.22). Catalysed by L-ribulose-5-phosphate 3-epimerase: SPCG_1999, SPCG_2000.
5. L-Ribulose 5-phosphate <=> D-Xylulose 5-phosphate (R05850, EC 5.1.3.4). Catalysed by L-ribulose-5-phosphate 4-epimerase: araD (SPCG_1998).

Adenine ribonucleotide biosynthesis, IMP => ADP,ATP (module M00049, complete in this genome):
1. IMP <=> N6-(1,2-Dicarboxyethyl)-AMP. GTP + IMP + L-Aspartate <=> GDP + Orthophosphate + N6-(1,2-Dicarboxyethyl)-AMP (R01135, EC 6.3.4.4). Catalysed by adenylosuccinate synthase: purA (SPCG_0019).
2. N6-(1,2-Dicarboxyethyl)-AMP <=> AMP. N6-(1,2-Dicarboxyethyl)-AMP <=> Fumarate + AMP (R01083, EC 4.3.2.2). Catalysed by adenylosuccinate lyase: purB.
3. AMP <=> ADP. ATP + AMP <=> 2 ADP (R00127, EC 2.7.4.3). Catalysed by adenylate kinase: adk (SPCG_0239).
4. ADP <=> ATP. ATP + NDP <=> ADP + Nucleoside triphosphate (R00331, EC 2.7.4.6). Catalysed by nucleoside-diphosphate kinase: ndk.

C1-unit interconversion, prokaryotes (module M00140, complete in this genome):
1. Tetrahydrofolate <=> 5,10-Methylenetetrahydrofolate. 5,10-Methylenetetrahydrofolate + Glycine + H2O <=> Tetrahydrofolate + L-Serine (R00945, EC 2.1.2.1). Catalysed by glycine hydroxymethyltransferase: glyA (SPCG_1002).
2. 5,10-Methylenetetrahydrofolate <=> 5,10-Methenyltetrahydrofolate. 5,10-Methylenetetrahydrofolate + NADP+ <=> 5,10-Methenyltetrahydrofolate + NADPH (R01220, EC 1.5.1.5). Catalysed by methylenetetrahydrofolate dehydrogenase (NADP+) / methenyltetrahydrofolate cyclohydrolase: SPCG_0766.
3. 5,10-Methenyltetrahydrofolate <=> 10-Formyltetrahydrofolate. 5,10-Methenyltetrahydrofolate + H2O <=> 10-Formyltetrahydrofolate + H+ (R01655, EC 3.5.4.9). Catalysed by methylenetetrahydrofolate dehydrogenase (NADP+) / methenyltetrahydrofolate cyclohydrolase: SPCG_0766.
4. 10-Formyltetrahydrofolate <=> Tetrahydrofolate. Tetrahydrofolate + Formate + ATP <=> ADP + Orthophosphate + 10-Formyltetrahydrofolate (R00943, EC 6.3.4.3). Catalysed by formate--tetrahydrofolate ligase: fhs (SPCG_1073).

Coenzyme A biosynthesis, pantothenate => CoA (module M00120, complete in this genome):
1. Pantothenate <=> D-4'-Phosphopantothenate. ATP + Pantothenate <=> ADP + D-4'-Phosphopantothenate (R03018, EC 2.7.1.33). Catalysed by type I pantothenate kinase: coaA (SPCG_0781).
2. D-4'-Phosphopantothenate <=> (R)-4'-Phosphopantothenoyl-L-cysteine. CTP + D-4'-Phosphopantothenate + L-Cysteine <=> CMP + Diphosphate + (R)-4'-Phosphopantothenoyl-L-cysteine (R04231, EC 6.3.2.5). Catalysed by phosphopantothenate---cysteine ligase (CTP): SPCG_1072.
3. (R)-4'-Phosphopantothenoyl-L-cysteine <=> Pantetheine 4'-phosphate. (R)-4'-Phosphopantothenoyl-L-cysteine <=> Pantetheine 4'-phosphate + CO2 (R03269, EC 4.1.1.36). Catalysed by phosphopantothenoylcysteine decarboxylase: SPCG_1071.
4. Pantetheine 4'-phosphate <=> Dephospho-CoA. ATP + Pantetheine 4'-phosphate <=> Diphosphate + Dephospho-CoA (R03035, EC 2.7.7.3). Catalysed by pantetheine-phosphate adenylyltransferase: kdtB (SPCG_1932).
5. Dephospho-CoA <=> CoA. ATP + Dephospho-CoA <=> ADP + CoA (R00130, EC 2.7.1.24). Catalysed by dephospho-CoA kinase: coaE (SPCG_0947).

Galactose degradation, Leloir pathway, galactose => alpha-D-glucose-1P (module M00632, complete in this genome):
1. D-Galactose <=> alpha-D-Galactose (R10619, EC 5.1.3.3). Catalysed by aldose 1-epimerase: galM (SPCG_0067).
2. alpha-D-Galactose <=> alpha-D-Galactose 1-phosphate. ATP + alpha-D-Galactose <=> ADP + alpha-D-Galactose 1-phosphate (R01092, EC 2.7.1.6). Catalysed by galactokinase: galK (SPCG_1827).
3. alpha-D-Galactose 1-phosphate + UDP-glucose <=> UDP-alpha-D-galactose + D-Glucose 1-phosphate. UDP-glucose + alpha-D-Galactose 1-phosphate <=> D-Glucose 1-phosphate + UDP-alpha-D-galactose (R00955, EC 2.7.7.12). Catalysed by UDPglucose--hexose-1-phosphate uridylyltransferase: galT (SPCG_1826).
4. UDP-alpha-D-galactose <=> UDP-glucose. UDP-glucose <=> UDP-alpha-D-galactose (R00291, EC 5.1.3.2). Catalysed by UDP-glucose 4-epimerase: galE (SPCG_1588), SPCG_1840.
